One subsystem of KBase model GCF_000255535.1, a genome-scale metabolic model of Rahnella aquatilis HX2: 6 reactions and 11 genes.
The model file names no subsystems; reactions are grouped by the subsystem or pathway that their identifiers have in BiGG, VMH, KEGG or MetaCyc, so a group may be only a fragment of its pathway.

reaction | equation | compartment | EC | gene rule | PMID
ammonium-hydroxide:NADP+ oxidoreductase | 3 NADH + 5 H+ + Nitrite → 2 H2O + 3 NAD + NH3 | cytosol | 1.6.6.-, 1.7.1.15, 1.7.1.4 | Q7S_RS01365 and Q7S_RS11980 and Q7S_RS01360 | -
carbonate hydro-lyase (carbon-dioxide-forming) | H+ + H2CO3 ⇌ H2O + CO2 | cytosol | 4.2.1.1 | Q7S_RS00755 and Q7S_RS20275 and Q7S_RS18340 | -
nitric oxide, NAD(P)H2:oxygen oxidoreductase | NADH + 2 O2 + 2 NO ⇌ NAD + H+ + 2 Nitrate | cytosol | 1.14.12.17 | Q7S_RS20510 and Q7S_RS04950 | -
nitric oxide, NADPH2:oxygen oxidoreductase | NADPH + 2 O2 + 2 NO ⇌ NADP + H+ + 2 Nitrate | cytosol | 1.14.12.17 | Q7S_RS20510 and Q7S_RS04950 | -
reduced ferredoxin:dinitrogen oxidoreductase (ATP-hydrolysing) | 16 H2O + 16 ATP + N2 + 8 Reducedferredoxin ⇌ 16 ADP + 16 Phosphate + 2 NH3 + 6 H+ + 8 Oxidizedferredoxin + H2 | cytosol | 1.18.6.1 | Q7S_RS25485 or Q7S_RS25490 or Q7S_RS25480 | -
Nitrite reductase (NAD(P)H) | 3 NADPH + 5 H+ + Nitrite → 2 H2O + 3 NADP + NH3 | cytosol | 1.7.1.4 | Q7S_RS01365 or Q7S_RS01360 | -

Genes: Q7S_RS01365, Q7S_RS11980, Q7S_RS01360, Q7S_RS00755, Q7S_RS20275, Q7S_RS18340, Q7S_RS20510, Q7S_RS04950, Q7S_RS25485, Q7S_RS25490, Q7S_RS25480

Subsystem: Nitrogen metabolism